# Cardiolipin Biosynthesis CL(18:0/18:1(11Z)/18:0/20:4(5Z,8Z,11Z,14Z)) (SMP0093576, PW094597)

Organism: Rattus norvegicus
Category: Metabolite Pathway / Metabolic

## Summary
Cardiolipin (CL) is an important component of the inner mitochondrial membrane where it constitutes about 20% of the total lipid composition. It is essential for the optimal function of numerous enzymes that are involved in mitochondrial energy metabolism (Wikipedia). Cardiolipin biosynthesis occurs mainly in the mitochondria, but there also exists an alternative synthesis route for CDP-diacylglycerol that takes place in the endoplasmic reticulum. This second route may supplement this pathway. All membrane-localized enzymes are coloured dark green in the image. First, dihydroxyacetone phosphate (or glycerone phosphate) from glycolysis is used by the cytosolic enzyme glycerol-3-phosphate dehydrogenase [NAD(+)] to synthesize sn-glycerol 3-phosphate. Second, the mitochondrial outer membrane enzyme glycerol-3-phosphate acyltransferase esterifies an acyl-group to the sn-1 position of sn-glycerol 3-phosphate to form 1-acyl-sn-glycerol 3-phosphate (lysophosphatidic acid or LPA). Third, the enzyme 1-acyl-sn-glycerol-3-phosphate acyltransferase converts LPA into phosphatidic acid (PA or 1,2-diacyl-sn-glycerol 3-phosphate) by esterifying an acyl-group to the sn-2 position of the glycerol backbone. PA is then transferred to the inner mitochondrial membrane to continue cardiolipin synthesis. Fourth, magnesium-dependent phosphatidate cytidylyltransferase catalyzes the conversion of PA into CDP-diacylglycerol. Fifth, CDP-diacylglycerol--glycerol-3-phosphate 3-phosphatidyltransferase synthesizes phosphatidylglycerophosphate (PGP). Sixth, phosphatidylglycerophosphatase and protein-tyrosine phosphatase dephosphorylates PGP to form phosphatidylglycerol (PG). Last, cardiolipin synthase catalyzes the synthesis of cardiolipin by transferring a phosphatidyl group from a second CDP-diacylglycerol to PG. It requires a divalent metal cation cofactor.

## Steps
1. NADH + Dihydroxyacetone phosphate + Hydrogen Ion => NAD + Glycerol 3-phosphate; catalysed by Glycerol-3-phosphate dehydrogenase [NAD(+)], cytoplasmic (Gpd1l)
2. Stearoyl-CoA + Glycerol 3-phosphate => Coenzyme A + LPA(18:0/0:0); catalysed by Glycerol-3-phosphate acyltransferase 2, mitochondrial (Gpat2)
3. LPA(18:0/0:0) + cis-Vaccenoyl-CoA => Coenzyme A + PA(18:0/18:1(11Z)); catalysed by 1-acylglycerol-3-phosphate O-acyltransferase 1
4. Transport: PA(18:0/18:1(11Z)) [Mitochondrial Outer Membrane] => PA(18:0/18:1(11Z)) [Mitochondrial Inner Membrane]
5. Cytidine triphosphate + PA(18:0/18:1(11Z)) => CDP-DG(18:0/18:1(11Z)) + Pyrophosphate; catalysed by Phosphatidate cytidylyltransferase (Cds2); EC 2.7.7.41
6. CDP-DG(18:0/18:1(11Z)) + Glycerol 3-phosphate => Cytidine monophosphate + PGP(18:0/18:1(11Z)); catalysed by CDP-diacylglycerol--glycerol-3-phosphate 3-phosphatidyltransferase (Pgs1); EC 2.7.8.5
7. Water + PGP(18:0/18:1(11Z)) => PG(18:0/18:1(11Z)) + Phosphate; catalysed by Phosphatidylglycerophosphatase and protein-tyrosine phosphatase 1 (Ptpmt1)
8. PG(18:0/18:1(11Z)) + CDP-DG(18:0/20:4(5Z,8Z,11Z,14Z)) => Cytidine monophosphate + CL(18:0/18:1(11Z)/18:0/20:4(5Z,8Z,11Z,14Z)); catalysed by Cardiolipin synthase (CMP-forming) (Crls1)

## Linked pathways
Glycolysis via Dihydroxyacetone phosphate

## Proteins
Phosphatidate cytidylyltransferase (Cds2, G3V8W2); Phosphatidylglycerophosphatase and protein-tyrosine phosphatase 1 (Ptpmt1, G3V7B6); CDP-diacylglycerol--glycerol-3-phosphate 3-phosphatidyltransferase (Pgs1, D4A5W8); Cardiolipin synthase (CMP-forming) (Crls1, Q5U2V5); Glycerol-3-phosphate dehydrogenase [NAD(+)] (Gpd1l, D3ZAP9); Glycerol-3-phosphate acyltransferase 2, mitochondrial (Gpat2, D3ZI76); 1-acylglycerol-3-phosphate O-acyltransferase 1

## Metabolites
CDP-DG(18:0/18:1(11Z)); CDP-DG(18:0/20:4(5Z,8Z,11Z,14Z)); CL(18:0/18:1(11Z)/18:0/20:4(5Z,8Z,11Z,14Z)); Coenzyme A; Cytidine monophosphate; Cytidine triphosphate; Dihydroxyacetone phosphate; Glycerol 3-phosphate; Hydrogen Ion; LPA(18:0/0:0); NAD; NADH; PA(18:0/18:1(11Z)); PG(18:0/18:1(11Z)); PGP(18:0/18:1(11Z)); Phosphate; Pyrophosphate; Stearoyl-CoA; Water; cis-Vaccenoyl-CoA

## References
PMID 15057822, PMID 22673903, PMID 15489334, PMID 15632090